A KEGG organism pathway
Organism: Caulobacter sp. NIBR1757 (Prokaryotes > Bacteria > Alphaproteobacteria > Caulobacter)
Projected from a reference pathway through KEGG orthologs, so not all of it need apply to this organism.
Only part of this genome's gene assignments is listed here.

Reactions
Glycerol => sn-Glycerol 3-phosphate. ATP + Glycerol <=> ADP + sn-Glycerol 3-phosphate (R00847, EC 2.7.1.30). Catalysed by glycerol kinase: glpK (AMEJIAPC_02349).
Acyl phosphate + sn-Glycerol 3-phosphate => 1-Acyl-sn-glycerol 3-phosphate. Acyl phosphate + sn-Glycerol 3-phosphate <=> 1-Acyl-sn-glycerol 3-phosphate + Orthophosphate (R12241, EC 2.3.1.275). Catalysed by acyl phosphate:glycerol-3-phosphate acyltransferase: plsY (AMEJIAPC_02165).
1,2-Diacyl-sn-glycerol => 1,2-Diacyl-3-alpha-D-glucosyl-sn-glycerol. UDP-glucose + 1,2-Diacyl-sn-glycerol <=> UDP + 1,2-Diacyl-3-alpha-D-glucosyl-sn-glycerol (R10850, EC 2.4.1.337). Catalysed by 1,2-diacylglycerol 3-alpha-glucosyltransferase/glucuronosyltransferase: mgtA (AMEJIAPC_00378).
D-Glyceraldehyde <=> D-Glycerate. D-Glyceraldehyde + NAD+ + H2O <=> D-Glycerate + NADH + H+ (R01752, EC 1.2.1.3). Catalysed by aldehyde dehydrogenase (NAD+): ald_2 (AMEJIAPC_00402).
Acyl-[acyl-carrier protein] => Acyl phosphate. Acyl-[acyl-carrier protein] + Orthophosphate <=> Acyl phosphate + Acyl-carrier protein (R12240, EC 2.3.1.274). Catalysed by phosphate acyltransferase: plsX (AMEJIAPC_02502).

This pathway is Glycerolipid metabolism - Caulobacter sp. NIBR1757.
KEGG pathway caub00561
Class: Metabolism > Lipid metabolism
